B_wexlerae (DriesClose/Validation-PaRMMoSaHN): methylgallate degradation
Organism: an organism or community that the file does not name
3 reactions and 3 genes.

reaction | equation | compartment | EC | gene rule | PMID
oxaloacetate carboxy-lyase (pyruvate-forming) | H+ + Oxaloacetate => CO2 + Pyruvate | cytosol | 4.1.1.112, 4.1.1.3, 7.2.4.2 | (KMAKEL_21525 and KMAKEL_21530) or KMAKEL_03275 | -
D-4-Hydroxy-2-oxoglutarate glyoxylate-lyase | (2R)-2-hydroxy-4-oxopentanedioate <=> Pyruvate + Glyoxalate | cytosol | 4.1.1.112, 4.1.1.3, 7.2.4.2 | KMAKEL_21525 and KMAKEL_21530 | -
methyloxaloacetate carboxy-lyase (2-oxobutanoate-forming) | H+ + Methyloxaloacetate => CO2 + 2-Oxobutyrate | cytosol | 4.1.1.112, 4.1.1.3, 7.2.4.2 | KMAKEL_21525 and KMAKEL_21530 | -